Cardiolipin Biosynthesis CL(18:0/20:3(11Z,14Z,17Z)/20:5(5Z,8Z,11Z,14Z,17Z)/22:5(4Z,7Z,10Z,13Z,16Z)) (SMP0248040)

Organism: Homo sapiens
Category: Metabolite Pathway / Metabolic

Reactions among these elements
1. Dihydroxyacetone phosphate + NADH => Glycerol 3-phosphate + NAD; enzyme: Glycerol-3-phosphate dehydrogenase [NAD(+)], cytoplasmic (GPD1)

Proteins
Glycerol-3-phosphate dehydrogenase [NAD(+)], cytoplasmic (GPD1, P21695); 1-Acyl-sn-glycerol-3-phosphate acyltransferase epsilon (AGPAT5, Q9NUQ2); Phosphatidate cytidylyltransferase 2 (CDS2, O95674); CDP-diacylglycerol--glycerol-3-phosphate 3-phosphatidyltransferase, mitochondrial (PGS1, Q32NB8); Phosphatidylglycerophosphatase and protein-tyrosine phosphatase 1 (PTPMT1, Q8WUK0); Cardiolipin synthase (CRLS1, Q9UJA2); Glycerol-3-phosphate acyltransferase

Genes in the diagram
GPAM

Metabolites
Coenzyme A; Cytidine monophosphate; Cytidine triphosphate; Dihydroxyacetone phosphate; Eicosatrienoyl-CoA; Glycerol 3-phosphate; Heptadecanoyl-CoA; Hydrogen Ion; LysoPA(18:0/0:0); NAD; NADH; PG(16:0/16:0); Phosphate; Pyrophosphate; Water

Description
Cardiolipin (CL) is an important component of the inner mitochondrial membrane where it constitutes about 20% of the total lipid composition. It is essential for the optimal function of numerous enzymes that are involved in mitochondrial energy metabolism (Wikipedia). Cardiolipin biosynthesis occurs mainly in the mitochondria, but there also exists an alternative synthesis route for CDP-diacylglycerol that takes place in the endoplasmic reticulum. This second route may supplement this pathway. All membrane-localized enzymes are coloured dark green in the image. First, dihydroxyacetone phosphate (or glycerone phosphate) from glycolysis is used by the cytosolic enzyme glycerol-3-phosphate dehydrogenase [NAD(+)] to synthesize sn-glycerol 3-phosphate. Second, the mitochondrial outer membrane enzyme glycerol-3-phosphate acyltransferase esterifies an acyl-group to the sn-1 position of sn-glycerol 3-phosphate to form 1-acyl-sn-glycerol 3-phosphate (lysophosphatidic acid or LPA). Third, the enzyme 1-acyl-sn-glycerol-3-phosphate acyltransferase converts LPA into phosphatidic acid (PA or 1,2-diacyl-sn-glycerol 3-phosphate) by esterifying an acyl-group to the sn-2 position of the glycerol backbone. PA is then transferred to the inner mitochondrial membrane to continue cardiolipin synthesis. Fourth, magnesium-dependent phosphatidate cytidylyltransferase catalyzes the conversion of PA into CDP-diacylglycerol. Fifth, CDP-diacylglycerol--glycerol-3-phosphate 3-phosphatidyltransferase synthesizes phosphatidylglycerophosphate (PGP). Sixth, phosphatidylglycerophosphatase and protein-tyrosine phosphatase dephosphorylates PGP to form phosphatidylglycerol (PG). Last, cardiolipin synthase catalyzes the synthesis of cardiolipin by transferring a phosphatidyl group from a second CDP-diacylglycerol to PG. It requires a divalent metal cation cofactor.

References
PMID 16678169, PMID 21173190, PMID 22409430, PMID 16460752, PMID 24549054, PMID 7772607, PMID 14702039, PMID 17974005